AGORA2 Streptococcus mutans ST6: Methionine and cysteine metabolism
Organism: Streptococcus mutans ST6
25 reactions and 34 genes.

reaction | equation | compartment | EC | gene rule | PMID
AHSERL3: O-Acetyl-L-homoserine acetate-lyase | O-Acetyl-L-homoserine + Reduced thioredoxin + thiosulfate(2-) <=> Acetate + H+ + L-homocysteine + Sulfite + Oxidized thioredoxin | cytosol | 2.5.1.49 | SMU85_RS07110 or WP_002274200.1 | -
CYSS3r: cysteine synthase (Thiosulfate) | O-Acetyl-L-serine + Reduced thioredoxin + thiosulfate(2-) <=> Acetate + L-cysteine + H+ + Sulfite + Oxidized thioredoxin | cytosol | 2.5.1.47 | SMU85_RS08725 | -
CYSDS: Cysteine Desulfhydrase | L-cysteine + H2O => Hydrogen sulfide + Ammonium + Pyruvate | cytosol | 4.4.1.1 | WP_032508131.1 or SMU85_RS08020 | -
AHSERL2: O-acetylhomoserine (thiol)-lyase | O-Acetyl-L-homoserine + Hydrogen sulfide => Acetate + H+ + L-homocysteine | cytosol | 2.5.1.49 | 857117.3.441.peg | -
AHC: Adenosylhomocysteinase | S-Adenosyl-L-homocysteine + H2O <=> Adenosine + L-homocysteine | cytosol | 3.3.1.1 | WP_002268947.1 or SMU85_RS00710 or WP_002278081.1 | -
CYSTS: Cystathionine Beta-Synthase | L-homocysteine + L-serine => L-cystathionine + H2O | cytosol | 4.2.1.22 | 857117.3.110_5.peg | -
CYSTL: cystathionine b-lyase | L-cystathionine + H2O => L-homocysteine + Ammonium + Pyruvate | cytosol | 4.4.1.8 | 857117.3.253_18.peg | -
HCYSMT: homocysteine S-methyltransferase | S-Adenosyl-L-methionine + L-homocysteine => S-Adenosyl-L-homocysteine + H+ + L-methionine | cytosol | 2.1.1.10 | 857117.3.1037.peg | -
5MTHCYST: Methyltransferase | 5 Methyltetrahydropteroyltri L glutamate + S-Adenosyl-L-homocysteine + H+ <=> S-Adenosyl-L-methionine + Tetrahydropteroyltri L glutamate | cytosol | 2.1.1.- | WP_002297742.1 or WP_002267760.1 or SMU85_RS08070 or SMU85_RS06985 | -
AMTH3A3CPT: S-adenosyl-L-methionine:S-adenosyl-L-methionine 3-amino-3-carboxypropyltransferase | 3 S-Adenosyl-L-methionine <=> 3 5-Methylthioadenosine + 4 H+ + Nicotianamine | cytosol | - | SMU85_RS08725 | -
AHCYSNS_r: S-adenosylhomocysteine nucleosidase reversible | S-Adenosyl-L-homocysteine + H2O <=> Adenine + S-Ribosyl-L-homocysteine | cytosol | 3.2.2.9 | SMU85_RS05450 and SMU85_RS05450 | -
RHCCE: S-ribosylhomocysteine cleavage enzyme | S-Ribosyl-L-homocysteine => 4,5-dihydroxy-2,3-pentanedione + L-homocysteine | cytosol | 4.4.1.21 | SMU85_RS08820 or SMU85_RS03070 | -
HCYSMT2: Homocysteine Methyltransferase | L-homocysteine + S-Methyl-L-methionine => H+ + 2 L-methionine | cytosol | 2.1.1.10 | SMU85_RS04275 or mmuM [WP_002264316.1] | -
METAT: Methionine Adenosyltransferase | ATP + H2O + L-methionine => S-Adenosyl-L-methionine + phosphate + Diphosphate | cytosol | 2.5.1.6 | SMU85_RS00270 | -
METSOXR1r: L-methionine-S-oxide reductase, reversible | L-Methionine Sulfoxide + Reduced thioredoxin <=> H2O + L-methionine + Oxidized thioredoxin | cytosol | 1.8.4.13, 1.8.4.14 | SMU85_RS08870 | -
MTHPTGHM: 5 methyltetrahydropteroyltriglutamate homocysteine S methyltransferase | 5 Methyltetrahydropteroyltri L glutamate + L-homocysteine => L-methionine + Tetrahydropteroyltri L glutamate | cytosol | 2.1.1.14 | 857117.3.466_18.peg | -
SLBSL: 3-sulfolactate bisulfite-lyase | 3-Sulfolactate <=> H+ + Pyruvate + Sulfite | cytosol | - | SMU85_RS08965 or WP_002297480.1 | -
SHSL1r: O-succinylhomoserine lyase reversible | L-cysteine + O-Succinyl-L-homoserine <=> L-cystathionine + H+ + Succinate | cytosol | 4.2.99.9 | WP_002265957.1 or SMU85_RS06445 | -
CYSS: cysteine synthase | O-Acetyl-L-serine + Hydrogen sulfide => Acetate + L-cysteine + H+ | cytosol | 2.5.1.47 | 857117.3.110_5.peg | -
METB1: O-Acetyl-L-homoserine succinate-lyase (adding cysteine) | O-Acetyl-L-homoserine + L-cysteine => Acetate + L-cystathionine + H+ | cytosol | 2.5.1.48 | 857117.3.574.peg | -
SHSL2: O-succinylhomoserine lyase (H2S), irreversible | Hydrogen sulfide + O-Succinyl-L-homoserine => H+ + L-homocysteine + Succinate | cytosol | 4.2.99.9 | SMU85_RS07110 | -
HSST: homoserine O-succinyltransferase | L-homoserine + Succinyl-CoA => CoA + O-Succinyl-L-homoserine | cytosol | 2.3.1.46 | 857117.3.261.peg | -
SHSL4: O-succinylhomoserine lyase (elimination) | H2O + O-Succinyl-L-homoserine => 2-Oxobutanoate + H+ + Ammonium + Succinate | cytosol | - | SMU85_RS06445 or WP_002265957.1 | -
MCLOR: 3-Mercaptolactate:NAD+ Oxidoreductase | 3-Mercaptolactate + NAD+ <=> H+ + 3-mercaptopyruvate + NADH | cytosol | 1.1.1.27 | I6L88_RS03870 [WP_002262228.1] or SMU85_RS07370 | -
SERATi: Serine acetyltransferase (EC 2.3.1.30) | Acetyl-CoA + L-serine => O-Acetyl-L-serine + CoA | cytosol | 2.3.1.30 | 857117.3.1868_3.peg or 857117.3.653_1.peg | -

Genes: WP_002297742.1, WP_002267760.1, SMU85_RS08070, SMU85_RS06985, WP_002268947.1, SMU85_RS00710, WP_002278081.1, SMU85_RS05450, 857117.3.441.peg, SMU85_RS07110, WP_002274200.1, SMU85_RS08725, WP_032508131.1, SMU85_RS08020, 857117.3.110_5.peg, 857117.3.253_18.peg, 857117.3.1037.peg, SMU85_RS04275, mmuM, 857117.3.261.peg, I6L88_RS03870, SMU85_RS07370, SMU85_RS00270, 857117.3.574.peg, SMU85_RS08870, 857117.3.466_18.peg, SMU85_RS08820, SMU85_RS03070, 857117.3.1868_3.peg, 857117.3.653_1.peg, WP_002265957.1, SMU85_RS06445, SMU85_RS08965, WP_002297480.1